Isoquinoline alkaloid biosynthesis in Burkholderia pseudomallei (strain 1710b)
Subsystem of Path2Models BMID000000141029, a genome-scale metabolic model of Burkholderia pseudomallei (strain 1710b). It holds 4 reactions and 12 genes.
The model assigns no subsystems; reactions are grouped by the KEGG pathway of their KEGG reaction, so a group may be only a fragment of its pathway. Arrows are two-way because the pipeline did not curate directions.

- 2-oxoglutarate + L-tyrosine zwitterion <=> 3-(4-hydroxyphenyl)pyruvate + L-glutamate in the intracellular. L-tyrosine:2-oxoglutarate aminotransferase (EC 2.6.1.1, 2.6.1.5, 2.6.1.57, 2.6.1.9), encoded by BURPS1710b_0750 or BURPS1710b_2149 or BURPS1710b_3692 or BURPS1710b_A1321 or BURPS1710b_A1919 or BURPS1710b_A2395 or MetaCyc_GBYB_2149_MONOMER or MetaCyc_GBYB_5119_MONOMER or MetaCyc_GBYB_5717_MONOMER or MetaCyc_GBYB_6193_MONOMER.
- H(+) + H2O + dioxygen + L-tyrosine zwitterion <=> H(+) + NH4(+) + 3-(4-hydroxyphenyl)pyruvate + hydrogen peroxide in the intracellular. L-Tyrosine:oxygen oxidoreductase (deaminating) (EC 1.4.3.2), encoded by BURPS1710b_0750 or BURPS1710b_2149 or BURPS1710b_3692 or BURPS1710b_A1321 or BURPS1710b_A1919 or BURPS1710b_A2395.
- H2O + dopamine + NAD(+) <=> H(+) + NADH(2-) + dioxygen + tyramine in the intracellular. Monophenol,L-dopa:oxygen oxidoreductase (EC 1.14.13.-, 1.14.18.1), encoded by BURPS1710b_A0806.
- dioxygen + 2 L-tyrosine zwitterion <=> 2 L-dopa zwitterion in the intracellular. 1,2-Benzenediol:oxygen oxidoreductase (EC 1.10.3.1, 1.14.18.1), encoded by BURPS1710b_A0806 or MetaCyc_GBYB_4604_MONOMER.

Genes: BURPS1710b_A0806, MetaCyc_GBYB_4604_MONOMER, BURPS1710b_0750, BURPS1710b_2149, BURPS1710b_3692, BURPS1710b_A1321, BURPS1710b_A1919, BURPS1710b_A2395, MetaCyc_GBYB_2149_MONOMER, MetaCyc_GBYB_5119_MONOMER, MetaCyc_GBYB_5717_MONOMER, MetaCyc_GBYB_6193_MONOMER